1965664.0 (lanl/friendlyNets): Porphyrin and chlorophyll metabolism
Organism: Flavonifractor sp. An9
32 reactions and 25 genes.
The model file names no subsystems; reactions are grouped by the subsystem or pathway that their identifiers have in BiGG, VMH, KEGG or MetaCyc, so a group may be only a fragment of its pathway.

- Cob(I)yrinate diamide + ATP + H+ → Triphosphate + Adenosyl cobyrinate diamide in the cytosol. ATP:cob(I)yrinic acid-a,c-diamide Cobeta-adenosyltransferase (EC 2.5.1.17), encoded by WP_087400200.1.
- 4 H2O + 4 ATP + 4 L-Glutamine + Adenosyl cobyrinate diamide → 4 ADP + 4 Phosphate + 4 L-Glutamate + 4 H+ + Adenosylcobyric acid in the cytosol. adenosylcobyric acid synthase (glutamine-hydrolysing) (EC 6.3.5.10), encoded by WP_087398808.1.
- tRNA-Glu + ATP + L-Glutamate → L-Glutamyl-tRNA-Glu + PPi + AMP + H+ in the cytosol. L-Glutamate:tRNA(Glu) ligase (AMP-forming) (EC 6.1.1.17, 6.1.1.24), encoded by WP_087398608.1 or WP_087398608.1.
- NADPH + H+ + L-Glutamyl-tRNA-Glu ⇌ NADP + L-Glutamate1-semialdehyde + tRNA-Glu in the cytosol. L-glutamate-semialdehyde: NADP+ oxidoreductase(L-glutamyl-tRNA(Glu)-forming) (EC 1.2.1.70), encoded by WP_242959178.1.
- 5-Aminolevulinate ⇌ L-Glutamate1-semialdehyde in the cytosol. (S)-4-Amino-5-oxopentanoate 4,5-aminomutase (EC 5.4.3.8), encoded by WP_087398799.1.
- (R)-1-Aminopropan-2-yl phosphate + Adenosylcobyric acid + ATP → Adenosyl cobinamide phosphate + ADP + Phosphate + H+ in the cytosol. adenosylcobyric acid:(R)-1-aminopropan-2-yl phosphate ligase (EC 6.3.1.10), encoded by WP_087398810.1.
- GTP + Adenosyl cobinamide phosphate → Adenosylcobinamide-GDP + PPi + H+ in the cytosol. Adenosyl cobinamide phosphate guanyltransferase (EC 2.7.7.62), encoded by WP_087398813.1.
- alpha-Ribazole + Adenosylcobinamide-GDP ⇌ Calomide + H+ + GMP in the cytosol. Adenosylcobalamin 5'-phosphate synthase (EC 2.7.8.26), encoded by WP_087398812.1.
- 1-Aminopropan-2-ol + ATP + Adenosylcobyric acid → ADP + Phosphate + H+ + Adenosyl cobinamide in the cytosol. adenosylcobyric acid:(R)-1-aminopropan-2-ol ligase (ADP-forming) (EC 6.3.1.10), encoded by WP_087398810.1.
- Adenosyl cobinamide + ATP → ADP + H+ + Adenosyl cobinamide phosphate in the cytosol. Adenosyl cobinamide kinase (EC 2.7.1.156), encoded by WP_087398813.1.
- GTP + Adenosyl cobinamide → GDP + H+ + Adenosyl cobinamide phosphate in the cytosol. rxn04413 (EC 2.7.1.156), encoded by WP_087398813.1.
- 2 5-Aminolevulinate → 2 H2O + H+ + Porphobilinogen in the cytosol. 5-aminolevulinate hydro-lyase (adding 5-aminolevulinate and cyclizing; porphobilinogen-forming) (EC 4.2.1.24), encoded by WP_087398800.1.
- 4 Porphobilinogen + H2O → Hydroxymethylbilane + 4 NH3 in the cytosol. porphobilinogen:(4-[2-carboxyethyl]-3-[carboxymethyl]pyrrol-2-yl)methyltransferase (hydrolysing) (EC 2.5.1.61, 4.3.1.8), encoded by WP_087398802.1.
- Hydroxymethylbilane ⇌ UroporphyrinogenIII + H2O in the cytosol. Hydroxymethylbilane hydro-lyase(cyclizing) (EC 4.2.1.75), encoded by WP_087398801.1.
- L-Threonine phosphate + H+ → CO2 + (R)-1-Aminopropan-2-yl phosphate in the cytosol. L-threonine-O-3-phosphate carboxy-lyase (EC 4.1.1.81), encoded by WP_087398809.1.
- Cobalt-precorrin 8 + 2 H+ ⇌ Cobyrinate in the cytosol. precorrin-8X methylmutase (EC 5.4.1.2, 5.4.99.60), encoded by WP_087398807.1.
- 2 H2O + 2 ATP + 2 L-Glutamine + Cobyrinate → Cob(II)yrinate diamide + 2 ADP + 2 Phosphate + 2 L-Glutamate + 2 H+ in the cytosol. cobyrinate:L-glutamine amido-ligase (ADP-forming) (EC 6.3.5.11), encoded by WP_087398815.1.
- Precorrin 6B + 2 S-Adenosyl-L-methionine → Precorrin 8 + CO2 + 2 S-Adenosyl-homocysteine + 2 H+ in the cytosol. S-Adenosyl-L-methionine:1-precorrin-6Y C5,15-methyltransferase (C-12-decarboxylating) (EC 2.1.1.132), encoded by WP_087398816.1 or WP_087398816.1.
- S-Adenosyl-L-methionine + Cobalt-precorrin 4 ⇌ S-Adenosyl-homocysteine + Cobalt-precorrin 5 + H+ in the cytosol. cobalt-precorrin-4 methyltransferase (EC 2.1.1.133), encoded by WP_087270596.1.
- S-Adenosyl-L-methionine + Cobalt-precorrin 5B ⇌ Cobalt-precorrin 6 + S-Adenosyl-homocysteine + H+ in the cytosol. S-adenosyl-L-methionine:cobalt-precorrin-5B (C1)-methyltransferase (EC 2.1.1.195), encoded by WP_087270682.1.
- Cobalt-precorrin 3 + S-Adenosyl-L-methionine ⇌ S-Adenosyl-homocysteine + Cobalt-precorrin 4 in the cytosol. precorrin-3B C17-methyltransferase (EC 2.1.1.131), encoded by WP_087398818.1.
- Cobalt-precorrin 6B + S-Adenosyl-L-methionine ⇌ Cobalt-precorrin 7 + S-Adenosyl-homocysteine + H+ in the cytosol. rxn07588 (EC 2.1.1.-, 2.1.1.132), encoded by WP_087398816.1.
- S-Adenosyl-L-methionine + Cobalt-precorrin 2 ⇌ Cobalt-factor III + S-Adenosyl-homocysteine + H+ in the cytosol. S-adenosyl-L-methionine:cobalt-factor-II C20-methyltransferase (EC 2.1.1.151), encoded by WP_087398803.1.
- H2O + Cobalt-precorrin 5 ⇌ Cobalt-precorrin 5B + Acetaldehyde in the cytosol. cobalt-precorrin 5A acylhydrolase (EC 3.7.1.12), encoded by WP_242959180.1.
- Cobinamide + ATP + H+ → Triphosphate + Adenosyl cobinamide in the cytosol. ATP:cobinamide Cobeta-adenosyltransferase (EC 2.5.1.17), encoded by WP_087400200.1 or WP_087400200.1.
- ATP + Cbl → Calomide + Triphosphate in the cytosol. ATP:cob(I)alamin Co-beta-adenosyltransferase (EC 2.5.1.17), encoded by WP_087400200.1.
- Dimethylbenzimidazole + Nicotinate ribonucleotide ⇌ H+ + Niacin + alpha-Ribazole 5'-phosphate in the cytosol. Nicotinate-nucleotide:dimethylbenzimidazole phospho-D-ribosyltransferase (EC 2.4.2.21), encoded by WP_087398814.1.
- alpha-Ribazole 5'-phosphate + H2O → alpha-Ribazole + Phosphate in the cytosol. alpha-ribazole 5-phosphate phosphatase (EC 3.1.3.73), encoded by WP_087398581.1 or WP_087329389.1.
- NADP + Precorrin 6B ⇌ Precorrin 6A + NADPH + H+ in the cytosol. precorrin-6Y:NADP+ oxidoreductase (EC 1.3.1.54), encoded by WP_087398817.1.
- NAD + Precorrin 2 → NADH + 2 H+ + Sirohydrochlorin in the cytosol. S-Adenosyl-L-methionine:uroporphyrin-III C-methyltransferase (EC 1.3.1.76), no gene assigned.
- Co2+ + Sirohydrochlorin ⇌ Cobalt-precorrin 2 + 2 H+ in the cytosol. sirohydrochlorin cobalt-lyase (EC 4.99.1.3), encoded by WP_158099479.1.
- Sirohydrochlorin + Fe2+ → 2 H+ + Siroheme in the cytosol. S-Adenosyl-L-methionine:uroporphyrin-III C-methyltransferase (EC 4.99.1.4), no gene assigned.

Genes: WP_087270596.1, WP_087398810.1, WP_087398802.1, WP_087398801.1, WP_087400200.1, WP_087398608.1, WP_087398800.1, WP_087398809.1, WP_087398813.1, WP_087398799.1, WP_087398808.1, WP_087398807.1, WP_242959180.1, WP_087398816.1, WP_158099479.1, WP_087270682.1, WP_087398581.1, WP_087329389.1, WP_087398812.1, WP_087398815.1, WP_087398814.1, WP_087398818.1, WP_087398817.1, WP_242959178.1, WP_087398803.1